# Cardiolipin Biosynthesis CL(16:0/16:0/16:1(9Z)/22:5(7Z,10Z,13Z,16Z,19Z)) (SMP0068422, PW069435)

Organism: Mus musculus
Category: Metabolic

## Steps
1. NADH + Dihydroxyacetone phosphate + Hydrogen Ion => NAD + Glycerol 3-phosphate; catalyst: Glycerol-3-phosphate dehydrogenase [NAD(+)], cytoplasmic (Gpd1)
2. Palmityl-CoA + Glycerol 3-phosphate => Coenzyme A + LPA(16:0/0:0); catalyst: Glycerol-3-phosphate acyltransferase 1, mitochondrial (Gpam)
3. Palmityl-CoA + LPA(16:0/0:0) => Coenzyme A + PA(16:0/16:0); catalyst: 1-acyl-sn-glycerol-3-phosphate acyltransferase epsilon (Agpat5)
4. Transport: PA(16:0/16:0) [Mitochondrial Outer Membrane] => PA(16:0/16:0) [Mitochondrial Inner Membrane]
5. Cytidine triphosphate + PA(16:0/16:0) => Pyrophosphate + CDP-DG(16:0/16:0); catalyst: Phosphatidate cytidylyltransferase 2 (Cds2); EC 2.7.7.41
6. Glycerol 3-phosphate + CDP-DG(16:0/16:0) => Cytidine monophosphate + PGP(16:0/16:0); catalyst: CDP-diacylglycerol--glycerol-3-phosphate 3-phosphatidyltransferase, mitochondrial (Pgs1); EC 2.7.8.5
7. Water + PGP(16:0/16:0) => PG(16:0/16:0) + Phosphate; catalyst: Phosphatidylglycerophosphatase and protein-tyrosine phosphatase 1 (Ptpmt1)
8. PG(16:0/16:0) + CDP-DG(16:1(9Z)/22:5(7Z,10Z,13Z,16Z,19Z)) => Cytidine monophosphate + CL(16:0/16:0/16:1(9Z)/22:5(7Z,10Z,13Z,16Z,19Z)); catalyst: Cardiolipin synthase (CMP-forming) (Crls1)

## Linked pathways
Glycolysis via Dihydroxyacetone phosphate

## Proteins
Glycerol-3-phosphate acyltransferase 1, mitochondrial (Gpam, Q61586); Phosphatidylglycerophosphatase and protein-tyrosine phosphatase 1 (Ptpmt1, Q66GT5); CDP-diacylglycerol--glycerol-3-phosphate 3-phosphatidyltransferase, mitochondrial (Pgs1, Q8BHF7); Phosphatidate cytidylyltransferase 2 (Cds2, Q99L43); 1-acyl-sn-glycerol-3-phosphate acyltransferase epsilon (Agpat5, Q9D1E8); Cardiolipin synthase (CMP-forming) (Crls1, Q80ZM8); Glycerol-3-phosphate dehydrogenase [NAD(+)], cytoplasmic (Gpd1, P13707)

## Metabolites
CDP-DG(16:0/16:0); CDP-DG(16:1(9Z)/22:5(7Z,10Z,13Z,16Z,19Z)); CL(16:0/16:0/16:1(9Z)/22:5(7Z,10Z,13Z,16Z,19Z)); Coenzyme A; Cytidine monophosphate; Cytidine triphosphate; Dihydroxyacetone phosphate; Glycerol 3-phosphate; Hydrogen Ion; LPA(16:0/0:0); NAD; NADH; PA(16:0/16:0); PG(16:0/16:0); PGP(16:0/16:0); Palmityl-CoA; Phosphate; Pyrophosphate; Water

## Description
Cardiolipin (CL) is an important component of the inner mitochondrial membrane where it constitutes about 20% of the total lipid composition. It is essential for the optimal function of numerous enzymes that are involved in mitochondrial energy metabolism (Wikipedia). Cardiolipin biosynthesis occurs mainly in the mitochondria, but there also exists an alternative synthesis route for CDP-diacylglycerol that takes place in the endoplasmic reticulum. This second route may supplement this pathway. All membrane-localized enzymes are coloured dark green in the image. First, dihydroxyacetone phosphate (or glycerone phosphate) from glycolysis is used by the cytosolic enzyme glycerol-3-phosphate dehydrogenase [NAD(+)] to synthesize sn-glycerol 3-phosphate. Second, the mitochondrial outer membrane enzyme glycerol-3-phosphate acyltransferase esterifies an acyl-group to the sn-1 position of sn-glycerol 3-phosphate to form 1-acyl-sn-glycerol 3-phosphate (lysophosphatidic acid or LPA). Third, the enzyme 1-acyl-sn-glycerol-3-phosphate acyltransferase converts LPA into phosphatidic acid (PA or 1,2-diacyl-sn-glycerol 3-phosphate) by esterifying an acyl-group to the sn-2 position of the glycerol backbone. PA is then transferred to the inner mitochondrial membrane to continue cardiolipin synthesis. Fourth, magnesium-dependent phosphatidate cytidylyltransferase catalyzes the conversion of PA into CDP-diacylglycerol. Fifth, CDP-diacylglycerol--glycerol-3-phosphate 3-phosphatidyltransferase synthesizes phosphatidylglycerophosphate (PGP). Sixth, phosphatidylglycerophosphatase and protein-tyrosine phosphatase dephosphorylates PGP to form phosphatidylglycerol (PG). Last, cardiolipin synthase catalyzes the synthesis of cardiolipin by transferring a phosphatidyl group from a second CDP-diacylglycerol to PG. It requires a divalent metal cation cofactor.